Transport [c, gm] in Saccharomyces cerevisiae S288C
Subsystem of The Consensus Genome-Scale Metabolic Model of Yeast (hongzhonglu/digital_cell_course), a genome-scale metabolic model of Saccharomyces cerevisiae S288C. It holds 6 reactions.

1. H2O transport, cytoplasm-Golgi membrane (r_3662)
   H2O [cytoplasm] <=> H2O [Golgi membrane]

2. phosphate transport, cytoplasm-Golgi membrane (r_3663)
   phosphate [cytoplasm] <=> phosphate [Golgi membrane]

3. H+ transport, cytoplasm-Golgi membrane (r_3664)
   H+ [cytoplasm] <=> H+ [Golgi membrane]

4. carbon dioxide transport, cytoplasm-Golgi membrane (r_3665)
   carbon dioxide [cytoplasm] <=> carbon dioxide [Golgi membrane]

5. ATP transport, cytoplasm-Golgi membrane (r_3666)
   ATP [cytoplasm] <=> ATP [Golgi membrane]

6. ADP transport, cytoplasm-Golgi membrane (r_3667)
   ADP [cytoplasm] <=> ADP [Golgi membrane]